# Phospholipid Biosynthesis CL(14:0/16:0/14:0/18:1(9Z)) (SMP0655480)

Organism: Parabacteroides sp. D13
Category: Metabolite Pathway / Metabolic
Propagated by homology from SMP0001049

## Summary
Phospholipids are membrane components in E. coli. The major phospholipids of E. coli are phosphatidylethanolamine, phosphatidylglycerol, and cardiolipin. All phospholipids contain sn-glycerol-3-phosphate esterified with fatty acids at the sn-1 and sn-2 positions. The reaction starts from a glycerone phosphate (dihydroxyacetone phosphate) produced in glycolysis. The glycerone phosphate is transformed into an sn-glycerol 3-phosphate (glycerol 3 phosphate) by NADPH-driven glycerol-3-phosphate dehydrogenase. sn-Glycerol 3-phosphate is transformed to a 1-acyl-sn-glycerol 3-phosphate (lysophosphatidic acid). This can be achieved by an sn-glycerol-3-phosphate acyltransferase that interacts either with a long-chain acyl-CoA or with an acyl-[acp]. The 1-acyl-sn-glycerol 3-phosphate is transformed into a 1,2-diacyl-sn-glycerol 3-phosphate (phosphatidic acid) through a 1-acylglycerol-3-phosphate O-acyltransferase. This compound is then converted into a CPD-diacylglycerol through a CTP phosphatidate cytididyltransferase. CPD-diacylglycerol can be transformed either into an L-1-phosphatidylserine or an L-1-phosphatidylglycerol-phosphate through a phosphatidylserine synthase or a phosphatidylglycerophosphate synthase, respectively. The L-1-phosphatidylserine transforms into L-1-phosphatidylethanolamine through a phosphatidylserine decarboxylase. On the other hand, L-1-phosphatidylglycerol-phosphate gets transformed into an L-1-phosphatidyl-glycerol through a phosphatidylglycerophosphatase. These 2 products combine to produce a cardiolipin and an ethanolamine. The L-1 phosphatidyl-glycerol can also interact with cardiolipin synthase resulting in a glycerol and a cardiolipin.